Metabolic pathways - Apis dorsata (giant honeybee) (part 5 of 8)
KEGG pathway adr01100
Organism: Apis dorsata (giant honeybee) (Eukaryotes > Animals > Insects > Hymenoptera)
Projected from a reference pathway through KEGG orthologs, so not all of it need apply to this organism.
Only part of this genome's gene assignments is listed here.

[Further reactions]
* Acetoacetate <=> (R)-3-Hydroxybutanoate. (R)-3-Hydroxybutanoate + NAD+ <=> Acetoacetate + NADH + H+ (R01361, EC 1.1.1.30). Catalysed by 3-hydroxybutyrate dehydrogenase: 102677220.
* L-Serine <=> Pyruvate. L-Serine <=> Pyruvate + Ammonia (R00220, EC 4.3.1.19). Catalysed by threonine dehydratase: 102681525, Srr.
* Spermine <=> 3-Aminopropanal. Spermine + Oxygen + H2O <=> Spermidine + 3-Aminopropanal + Hydrogen peroxide (R09076, EC 1.5.3.16). Catalysed by spermine oxidase: 102676034.
* 3-Aminopropanal <=> beta-Alanine. 3-Aminopropanal + NAD+ + H2O <=> beta-Alanine + NADH + H+ (R00904, EC 1.2.1.3, 1.2.1.5). Catalysed by aldehyde dehydrogenase (NAD+): 102671474, Aldh; aldehyde dehydrogenase (NAD(P)+): Aldh-III (102674173); aldehyde dehydrogenase family 7 member A1: Aldh7A1.
* N-Acetyl-alpha-D-galactosamine 1-phosphate <=> UDP-N-acetyl-D-galactosamine. UTP + N-Acetyl-alpha-D-galactosamine 1-phosphate <=> Diphosphate + UDP-N-acetyl-D-galactosamine (R10183, EC 2.7.7.83). Catalysed by UDP-N-acetylglucosamine/UDP-N-acetylgalactosamine diphosphorylase: mmy.
* Androstenedione <=> Testosterone. Testosterone + NAD+ <=> Androstenedione + NADH + H+ (R01836, EC 1.1.1.239). Catalysed by 17beta-estradiol 17-dehydrogenase / 3alpha(17beta)-hydroxysteroid dehydrogenase (NAD+) / 3-oxoacyl-[acyl-carrier protein] reductase alpha subunit: 102680112.
* Glycerone <=> Glycerone phosphate. ATP + Glycerone <=> ADP + Glycerone phosphate (R01011, EC 2.7.1.29). Catalysed by triose/dihydroxyacetone kinase / FAD-AMP lyase (cyclizing): 102670723.
* N4-Acetylaminobutanal <=> 4-Acetamidobutanoate. N4-Acetylaminobutanal + NAD+ + H2O <=> 4-Acetamidobutanoate + NADH + H+ (R05050, EC 1.2.1.3). Catalysed by aldehyde dehydrogenase (NAD+): 102671474, Aldh; aldehyde dehydrogenase family 7 member A1: Aldh7A1.
* L-Tryptophan <=> 5-Hydroxy-L-tryptophan. Tetrahydrobiopterin + L-Tryptophan + Oxygen <=> 5-Hydroxy-L-tryptophan + Dihydrobiopterin + H2O (R01814, EC 1.14.16.4). Catalysed by tryptophan 5-monooxygenase: Trhn (102672109).
* (S)-Malate <=> Pyruvate + CO2. (S)-Malate + NADP+ <=> Pyruvate + CO2 + NADPH + H+ (R00216, EC 1.1.1.40). Catalysed by malate dehydrogenase (oxaloacetate-decarboxylating)(NADP+): 102675161, Men (102677279).
* 2,5-Dioxopentanoate <=> 2-Oxoglutarate. 2,5-Dioxopentanoate + NADP+ + H2O <=> 2-Oxoglutarate + NADPH + H+ (R00264, EC 1.2.1.3). Catalysed by aldehyde dehydrogenase (NAD+): 102671474, Aldh.
* L-Ornithine <=> L-Glutamate 5-semialdehyde. L-Ornithine + 2-Oxoglutarate <=> L-Glutamate 5-semialdehyde + L-Glutamate (R00667, EC 2.6.1.13). Catalysed by ornithine--oxo-acid transaminase: 102672234.
* Phenylpyruvate <=> L-Phenylalanine. L-Phenylalanine + 2-Oxoglutarate <=> Phenylpyruvate + L-Glutamate (R00694, EC 2.6.1.1, 2.6.1.5). Catalysed by tyrosine aminotransferase: Tat; aspartate aminotransferase, cytoplasmic: Got1; aspartate aminotransferase, mitochondrial: Got2.
* (Gal)2 (GlcA)1 (GlcNAc)1 (Xyl)1 (Ser)1 <=> (Gal)2 (GlcA)2 (GlcNAc)1 (Xyl)1 (Ser)1. UDP-D-glucuronate + G00162 <=> UDP + G00163 (R05935, EC 2.4.1.225). Catalysed by glucuronyl/N-acetylglucosaminyl transferase EXT1: ttv (102678944); glucuronyl/N-acetylglucosaminyl transferase EXT2: sotv (102680766).
* UDP-glucuronate <=> UDP-D-xylose. UDP-glucuronate <=> UDP-D-xylose + CO2 (R01384, EC 4.1.1.35). Catalysed by UDP-glucuronate decarboxylase: Uxs (102677378).
* myo-Inositol <=> D-Glucuronate. myo-Inositol + Oxygen <=> D-Glucuronate + H2O (R01184, EC 1.13.99.1). Catalysed by inositol oxygenase: Miox (102675576).
* N-Acetyl-D-glucosamine <=> N-Acetyl-D-glucosamine 6-phosphate. ATP + N-Acetyl-D-glucosamine <=> ADP + N-Acetyl-D-glucosamine 6-phosphate (R01201, EC 2.7.1.59). Catalysed by N-acetylglucosamine kinase: Nagk (102672473).
* L-Ornithine <=> Putrescine. L-Ornithine <=> Putrescine + CO2 (R00670, EC 4.1.1.17). Catalysed by ornithine decarboxylase: 102673670.
* N-Acylsphingosine <=> Glucosylceramide. UDP-glucose + N-Acylsphingosine <=> UDP + Glucosylceramide (R01497, EC 2.4.1.80). Catalysed by ceramide glucosyltransferase: GlcT (102681341).
* Betaine aldehyde <=> Betaine. Betaine aldehyde + NAD+ + H2O <=> Betaine + NADH + 2 H+ (R02565, EC 1.2.1.8). Catalysed by aldehyde dehydrogenase family 7 member A1: Aldh7A1.
* Betaine aldehyde <=> Betaine. Betaine aldehyde + NADP+ + H2O <=> Betaine + NADPH + 2 H+ (R02566, EC 1.2.1.8). Catalysed by aldehyde dehydrogenase family 7 member A1: Aldh7A1.
* Lactosylceramide <=> Globotriaosylceramide. UDP-D-galactose + Lactosylceramide <=> UDP + Globotriaosylceramide (R05960, EC 2.4.1.228). Catalysed by lactosylceramide 4-alpha-galactosyltransferase: 102673944.
* Lc3Cer <=> Lc4Cer. UDP-D-galactose + Lc3Cer <=> UDP + Lc4Cer (R06006, EC 2.4.1.86). Catalysed by beta-1,3-galactosyltransferase 1: 102676427.
* Hexadecanoic acid <=> Palmitoyl-CoA. ATP + Hexadecanoic acid + CoA <=> AMP + Palmitoyl-CoA + Diphosphate (R01280, EC 6.2.1.3). Catalysed by long-chain-fatty-acid---CoA ligase: bgm (102680274).
* Ubiquinone + NADH + H+ => Ubiquinol + NAD+. Ubiquinone + NADH + H+ + 4 H+ <=> Ubiquinol + NAD+ + 4 H+ (R11945, EC 7.1.1.2). Catalysed by NADH dehydrogenase (ubiquinone) Fe-S protein 1: ND-75 (102673193); NADH dehydrogenase (ubiquinone) Fe-S protein 2: ND-49 (102680683); NADH dehydrogenase (ubiquinone) Fe-S protein 3: ND-30 (102674716); NADH dehydrogenase (ubiquinone) Fe-S protein 7: 102672107; NADH dehydrogenase (ubiquinone) Fe-S protein 8: ND-23 (102681695); NADH dehydrogenase (ubiquinone) flavoprotein 1: ND-51 (102677379); NADH dehydrogenase (ubiquinone) flavoprotein 2: ND-24 (102679135).
* Ubiquinone + Succinate <=> Ubiquinol + Fumarate (R13223, EC 1.3.5.1). Catalysed by succinate dehydrogenase (ubiquinone) flavoprotein subunit: 102675810, SdhA; succinate dehydrogenase (ubiquinone) iron-sulfur subunit: 102677101, SdhB.
* D-Ribose 5-phosphate <=> 5-Phospho-alpha-D-ribose 1-diphosphate. ATP + D-Ribose 5-phosphate <=> AMP + 5-Phospho-alpha-D-ribose 1-diphosphate (R01049, EC 2.7.6.1). Catalysed by ribose-phosphate pyrophosphokinase: 102675469.
* (Glc)3 (GlcNAc)2 (Man)9 (PP-Dol)1 + Protein asparagine <=> Dolichyl diphosphate + (Glc)3 (GlcNAc)2 (Man)9 (Asn)1. Protein asparagine + G00008 <=> Dolichyl diphosphate + G00009 (R05976, EC 2.4.99.18). Catalysed by dolichyl-diphosphooligosaccharide---protein glycosyltransferase: Stt3B (102672493), Stt3A (102680016); dolichyl-diphosphooligosaccharide---protein glycosyltransferase subunit 1 (ribophorin I): Rpn1 (102681053); dolichyl-diphosphooligosaccharide---protein glycosyltransferase subunit 2 (ribophorin II): OstDelta (102677197); dolichyl-diphosphooligosaccharide---protein glycosyltransferase subunit DAD1/OST2: Dad1 (102672822); dolichyl-diphosphooligosaccharide---protein glycosyltransferase subunit DDOST/WBP1: Ost48 (102676707).
* ADP + Orthophosphate <=> ATP + H2O. ATP + H2O <=> ADP + Orthophosphate (R00086, EC 3.6.1.15). Catalysed by nucleoside-triphosphatase: 102679617.
* Malonyl-[acyl-carrier protein] + Hexadecanoyl-[acp] <=> 3-Oxostearoyl-[acp]. Hexadecanoyl-[acp] + Malonyl-[acyl-carrier protein] <=> 3-Oxostearoyl-[acp] + Acyl-carrier protein + CO2 (R07762, EC 2.3.1.179). Catalysed by 3-oxoacyl-[acyl-carrier-protein] synthase II: 102672784.
* Tetradecanoyl-[acp] <=> Tetradecanoic acid. Tetradecanoyl-[acp] + H2O <=> Acyl-carrier protein + Tetradecanoic acid (R08159, EC 3.1.2.14). Catalysed by fatty acid synthase, animal type: 102674547.
* Hexadecanoyl-[acp] <=> Hexadecanoic acid. Hexadecanoyl-[acp] + H2O <=> Acyl-carrier protein + Hexadecanoic acid (R01706, EC 2.3.1.85). Catalysed by fatty acid synthase, animal type: 102674547.
* Palmitoyl-CoA + Retinol <=> CoA + Retinyl palmitate (R02367, EC 2.3.1.76). Catalysed by diacylglycerol O-acyltransferase 1: mdy.
* Retinol <=> Retinal. Retinol + NAD+ <=> Retinal + NADH + H+ (R02124, EC 1.1.1.1). Catalysed by S-(hydroxymethyl)glutathione dehydrogenase / alcohol dehydrogenase: Fdh (102671881).
* Links Retinol and Retinyl ester. Acyl-CoA + Retinol <=> CoA + Retinyl ester (R02366, EC 2.3.1.76). Catalysed by diacylglycerol O-acyltransferase 1: mdy.
* 11-cis-Retinol <=> 11-cis-Retinyl palmitate. Palmitoyl-CoA + 11-cis-Retinol <=> CoA + 11-cis-Retinyl palmitate (R08381, EC 2.3.1.76). Catalysed by diacylglycerol O-acyltransferase 1: mdy.
* Retinol <=> Retinal. Retinol + NADP+ <=> Retinal + NADPH + H+ (R08379, EC 1.1.1.300). Catalysed by dehydrogenase/reductase SDR family member 4: DHRS4 (102679201); retinol dehydrogenase 13: 102681123.
* CoA <=> Acyl-carrier protein. CoA + Apo-[acyl-carrier protein] <=> Adenosine 3',5'-bisphosphate + Acyl-carrier protein (R01625, EC 2.7.8.-). Catalysed by 4'-phosphopantetheinyl transferase: 102681046.
* Acetyl-CoA <=> Malonyl-CoA. Malonyl-CoA <=> Acetyl-CoA + CO2 (R00233, EC 4.1.1.9). Catalysed by malonyl-CoA decarboxylase: 102676575.
* Malonyl-CoA <=> Very-long-chain 3-oxoacyl-CoA. Very-long-chain acyl-CoA + Malonyl-CoA <=> Very-long-chain 3-oxoacyl-CoA + CO2 + CoA (R10825, EC 2.3.1.199). Catalysed by elongation of very long chain fatty acids protein 4: 102678764; elongation of very long chain fatty acids protein 7: 102673840.
* Acetoacetyl-CoA <=> Acetoacetate. Succinyl-CoA + Acetoacetate <=> Succinate + Acetoacetyl-CoA (R00410, EC 2.8.3.5). Catalysed by 3-oxoacid CoA-transferase: SCOT (102676078).
* Cholesterol <=> 7-Dehydrocholesterol. Cholesterol + Oxygen + NADH + H+ <=> 7-Dehydrocholesterol + NAD+ + 2 H2O (R11007, EC 1.14.19.21). Catalysed by cholesterol 7-desaturase: nvd (102679678).
* Cholesterol <=> 7-Dehydrocholesterol. Cholesterol + Oxygen + NADPH + H+ <=> 7-Dehydrocholesterol + NADP+ + 2 H2O (R11008, EC 1.14.19.21). Catalysed by cholesterol 7-desaturase: nvd.
* Carnosine <=> beta-Alanyl-N(pi)-methyl-L-histidine. S-Adenosyl-L-methionine + Carnosine <=> S-Adenosyl-L-homocysteine + beta-Alanyl-N(pi)-methyl-L-histidine (R02144, EC 2.1.1.22). Catalysed by carnosine N-methyltransferase: 102671931.
* beta-Alanine <=> Carnosine. Carnosine + H2O <=> beta-Alanine + L-Histidine (R01166, EC 3.4.13.18). Catalysed by cytosolic nonspecific dipeptidase: Cndp2 (102679602).
* 3-Oxopropanoate <=> beta-Alanine. beta-Alanine + 2-Oxoglutarate <=> 3-Oxopropanoate + L-Glutamate (R00908, EC 2.6.1.19). Catalysed by 4-aminobutyrate aminotransferase / (S)-3-amino-2-methylpropionate transaminase: Gabat, 102677955.
* Propanoyl-CoA <=> 2-Methylacetoacetyl-CoA. Propanoyl-CoA + Acetyl-CoA <=> CoA + 2-Methylacetoacetyl-CoA (R00927, EC 2.3.1.16). Catalysed by acetyl-CoA acyltransferase 2: yip2; acetyl-CoA acyltransferase: Mtpbeta.
* Propanoyl-CoA <=> Enzyme N6-(S-propyldihydrolipoyl)lysine. Propanoyl-CoA + Enzyme N6-(dihydrolipoyl)lysine <=> CoA + Enzyme N6-(S-propyldihydrolipoyl)lysine (R10998, EC 2.3.1.168). Catalysed by 2-oxoisovalerate dehydrogenase E2 component (dihydrolipoyl transacylase): Dbct.
* L-Glutamate <=> L-Glutamine. L-Glutamine + H2O <=> L-Glutamate + Ammonia (R00256, EC 3.5.1.2, 6.3.5.5). Catalysed by glutaminase: GLS (102674304); carbamoyl-phosphate synthase / aspartate carbamoyltransferase / dihydroorotase: rudimentary.
* 2-Oxoglutarate <=> L-Glutamate. 2 L-Glutamate + NAD+ <=> L-Glutamine + 2-Oxoglutarate + NADH + H+ (R00093, EC 1.4.1.14). Catalysed by glutamate synthase (NADH): 102678387.
* L-Glutamate <=> (S)-1-Pyrroline-5-carboxylate. (S)-1-Pyrroline-5-carboxylate + NAD+ + 2 H2O <=> L-Glutamate + NADH + H+ (R00707, EC 1.2.1.88). Catalysed by 1-pyrroline-5-carboxylate dehydrogenase: P5CDh1.
* 2-Oxoglutarate <=> L-Glutamate. L-Glutamate + NAD+ + H2O <=> 2-Oxoglutarate + Ammonia + NADH + H+ (R00243, EC 1.4.1.3). Catalysed by glutamate dehydrogenase (NAD(P)+): Gdh.
* Glyoxylate <=> Glycolate. Glycolate + NADP+ <=> Glyoxylate + NADPH + H+ (R00465, EC 1.1.1.79). Catalysed by glyoxylate/hydroxypyruvate reductase: 102677566, 102679805.
* (4R)-4-Hydroxy-2-oxoglutarate <=> L-erythro-4-Hydroxyglutamate. L-erythro-4-Hydroxyglutamate + 2-Oxoglutarate <=> (4R)-4-Hydroxy-2-oxoglutarate + L-Glutamate (R05052, EC 2.6.1.1). Catalysed by aspartate aminotransferase, cytoplasmic: Got1; aspartate aminotransferase, mitochondrial: Got2.
* L-erythro-4-Hydroxyglutamate <=> L-1-Pyrroline-3-hydroxy-5-carboxylate. L-1-Pyrroline-3-hydroxy-5-carboxylate + NAD+ + 2 H2O <=> L-erythro-4-Hydroxyglutamate + NADH + H+ (R04444, EC 1.2.1.88). Catalysed by 1-pyrroline-5-carboxylate dehydrogenase: P5CDh1.
* L-erythro-4-Hydroxyglutamate <=> L-1-Pyrroline-3-hydroxy-5-carboxylate. L-1-Pyrroline-3-hydroxy-5-carboxylate + NADP+ + 2 H2O <=> L-erythro-4-Hydroxyglutamate + NADPH + H+ (R04445, EC 1.2.1.88). Catalysed by 1-pyrroline-5-carboxylate dehydrogenase: P5CDh1.
* L-erythro-4-Hydroxyglutamate <=> L-4-Hydroxyglutamate semialdehyde. L-erythro-4-Hydroxyglutamate + NADH + H+ <=> L-4-Hydroxyglutamate semialdehyde + NAD+ + H2O (R05051, EC 1.2.1.88). Catalysed by 1-pyrroline-5-carboxylate dehydrogenase: P5CDh1.
* L-Serine + Glyoxylate <=> Glycine + Hydroxypyruvate. L-Serine + Pyruvate <=> Hydroxypyruvate + L-Alanine (R00585, EC 2.6.1.51). Catalysed by alanine-glyoxylate transaminase / serine-glyoxylate transaminase / serine-pyruvate transaminase: Agxt.
* Pyridoxine <=> Pyridoxine phosphate. ATP + Pyridoxine <=> ADP + Pyridoxine phosphate (R01909, EC 2.7.1.35). Catalysed by pyridoxine kinase: Pdxk (102672733).
* Pyridoxine <=> Pyridoxine phosphate. Pyridoxine + Orthophosphate <=> Pyridoxine phosphate + H2O (R01911, EC 3.1.3.74). Catalysed by pyridoxal phosphate phosphatase PHOSPHO2: 116185831.
* Hydroxypyruvate <=> 2-Hydroxy-3-oxopropanoate (R01394, EC 5.3.1.22). Catalysed by hydroxypyruvate isomerase: Gip (102680307).
* Glycine <=> L-2-Amino-3-oxobutanoic acid. Acetyl-CoA + Glycine <=> CoA + L-2-Amino-3-oxobutanoic acid (R00371, EC 2.3.1.29). Catalysed by glycine C-acetyltransferase: Gcat (102679518).
* Glycine <=> L-Threonine. L-Threonine <=> Glycine + Acetaldehyde (R00751, EC 4.1.2.48). Catalysed by threonine aldolase: 102677228.
* L-Threonine <=> L-2-Amino-3-oxobutanoic acid. L-Threonine + NAD+ <=> L-2-Amino-3-oxobutanoic acid + NADH + H+ (R01465, EC 1.1.1.103). Catalysed by threonine 3-dehydrogenase: Tdh (102679647).
* D-Aspartate <=> Oxaloacetate. D-Aspartate + H2O + Oxygen <=> Oxaloacetate + Ammonia + Hydrogen peroxide (R00359, EC 1.4.3.1). Catalysed by D-aspartate oxidase: Daao1 (102679219).
* Acetate <=> Acetyl adenylate. ATP + Acetate <=> Diphosphate + Acetyl adenylate (R00316, EC 6.2.1.1). Catalysed by acetyl-CoA synthetase: AcCoAS.
* Acetyl adenylate <=> Acetyl-CoA. Acetyl adenylate + CoA <=> AMP + Acetyl-CoA (R00236, EC 6.2.1.1). Catalysed by acetyl-CoA synthetase: AcCoAS.
* Acetaldehyde <=> Acetate. Acetaldehyde + NAD+ + H2O <=> Acetate + NADH + H+ (R00710, EC 1.2.1.3). Catalysed by aldehyde dehydrogenase (NAD+): 102671474, Aldh; aldehyde dehydrogenase family 7 member A1: Aldh7A1.
* Acetaldehyde <=> Acetate. Acetaldehyde + NADP+ + H2O <=> Acetate + NADPH + H+ (R00711, EC 1.2.1.5). Catalysed by aldehyde dehydrogenase (NAD(P)+): Aldh-III.
* Acetyl phosphate <=> Acetate. Acetyl phosphate + H2O <=> Acetate + Orthophosphate (R00317, EC 3.6.1.7). Catalysed by acylphosphatase: 102674084, 102680969.
* Pyruvate <=> Acetyl-CoA. Pyruvate + CoA + NAD+ <=> Acetyl-CoA + CO2 + NADH + H+ (R00209, EC 1.2.1.104). Catalysed by pyruvate dehydrogenase E1 component subunit alpha: 102672298, 102674952; pyruvate dehydrogenase E1 component subunit beta: 102672551, Pdhb (102674287); dihydrolipoyl dehydrogenase: 102681062, 102681718; pyruvate dehydrogenase E2 component (dihydrolipoyllysine-residue acetyltransferase): muc (102676597), 102678065.
* Pyruvate <=> (S)-Lactate. (S)-Lactate + NAD+ <=> Pyruvate + NADH + H+ (R00703, EC 1.1.1.27). Catalysed by L-lactate dehydrogenase: 102675454, 102676915, 102677158, 102678766.
* Pyruvate <=> L-Cysteine. L-Cysteine + H2O <=> Hydrogen sulfide + Pyruvate + Ammonia (R00782, EC 4.4.1.1, 4.4.1.13). Catalysed by kynurenine---oxoglutarate transaminase / cysteine-S-conjugate beta-lyase / glutamine---phenylpyruvate transaminase: Kyat; cystathionine gamma-lyase: Cth.
* L-Cystine <=> Thiocysteine. L-Cystine + H2O <=> Pyruvate + Ammonia + Thiocysteine (R02408, EC 4.4.1.1, 4.4.1.13). Catalysed by kynurenine---oxoglutarate transaminase / cysteine-S-conjugate beta-lyase / glutamine---phenylpyruvate transaminase: Kyat; cystathionine gamma-lyase: Cth.
* L-Cysteate <=> 3-Sulfopyruvate. L-Cysteate + 2-Oxoglutarate <=> 3-Sulfopyruvate + L-Glutamate (R02433, EC 2.6.1.1). Catalysed by aspartate aminotransferase, cytoplasmic: Got1; aspartate aminotransferase, mitochondrial: Got2.
* 3-Sulfinylpyruvate <=> 3-Sulfino-L-alanine. 3-Sulfino-L-alanine + 2-Oxoglutarate <=> 3-Sulfinylpyruvate + L-Glutamate (R02619, EC 2.6.1.1). Catalysed by aspartate aminotransferase, cytoplasmic: Got1; aspartate aminotransferase, mitochondrial: Got2.
* 3-Sulfino-L-alanine <=> L-Cysteine. L-Cysteine + Oxygen <=> 3-Sulfino-L-alanine (R00893, EC 1.13.11.20). Catalysed by cysteine dioxygenase: 102679275.
* L-Cysteine + [Enzyme]-cysteine <=> [Enzyme]-S-sulfanylcysteine. [Enzyme]-cysteine + L-Cysteine <=> [Enzyme]-S-sulfanylcysteine + L-Alanine (R07460, EC 2.8.1.7). Catalysed by cysteine desulfurase: Nfs1 (102676947).
* 3-Sulfino-L-alanine <=> Hypotaurine. 3-Sulfino-L-alanine <=> Hypotaurine + CO2 (R02466, EC 4.1.1.15, 4.1.1.29). Catalysed by glutamate decarboxylase: Gad1; sulfinoalanine decarboxylase / aspartate 1-decarboxylase: black.
* Taurine <=> L-Cysteate. L-Cysteate <=> Taurine + CO2 (R01682, EC 4.1.1.15, 4.1.1.29). Catalysed by glutamate decarboxylase: Gad1; sulfinoalanine decarboxylase / aspartate 1-decarboxylase: black.
* Mercaptopyruvate <=> L-Cysteine. L-Cysteine + 2-Oxoglutarate <=> Mercaptopyruvate + Glutamate (R00896, EC 2.6.1.1). Catalysed by aspartate aminotransferase, cytoplasmic: Got1; aspartate aminotransferase, mitochondrial: Got2.
* Phosphoenolpyruvate <=> Pyruvate. Nucleoside triphosphate + Pyruvate <=> NDP + Phosphoenolpyruvate (R02320, EC 2.7.1.40). Catalysed by pyruvate kinase: 102671494, 102675314.
* 2-Oxoglutarate <=> Succinyl-CoA. 2-Oxoglutarate + CoA + NAD+ <=> Succinyl-CoA + CO2 + NADH + H+ (R08549, EC 1.2.1.105). Catalysed by 2-oxoglutarate dehydrogenase E1 component: Nc73EF, 102677914; dihydrolipoyl dehydrogenase: 102681062, 102681718; 2-oxoglutarate dehydrogenase E2 component (dihydrolipoamide succinyltransferase): 102678138.
* D-Glutamate <=> D-Glutamine. D-Glutamine + H2O <=> D-Glutamate + Ammonia (R01579, EC 3.5.1.2). Catalysed by glutaminase: GLS.
* 2-Methylpropanoyl-CoA <=> 2-Methylprop-2-enoyl-CoA. 2-Methylpropanoyl-CoA + Acceptor <=> 2-Methylprop-2-enoyl-CoA + Reduced acceptor (R02661, EC 1.3.8.1, 1.3.8.5, 1.3.8.7). Catalysed by butyryl-CoA dehydrogenase: Arc42; acyl-CoA dehydrogenase: Mcad; short-chain 2-methylacyl-CoA dehydrogenase: 102675154.
* 2-Methylprop-2-enoyl-CoA <=> (S)-3-Hydroxyisobutyryl-CoA. 2-Methylprop-2-enoyl-CoA + H2O <=> (S)-3-Hydroxyisobutyryl-CoA (R04224, EC 4.2.1.17). Catalysed by enoyl-CoA hydratase: Echs1; enoyl-CoA hydratase / long-chain 3-hydroxyacyl-CoA dehydrogenase: Mtpalpha.
* (S)-3-Hydroxyisobutyryl-CoA <=> (S)-3-Hydroxyisobutyrate. (S)-3-Hydroxyisobutyryl-CoA + H2O <=> CoA + (S)-3-Hydroxyisobutyrate (R05064, EC 3.1.2.4). Catalysed by 3-hydroxyisobutyryl-CoA hydrolase: Hibch.
* (S)-3-Hydroxyisobutyrate <=> (S)-Methylmalonate semialdehyde. (S)-3-Hydroxyisobutyrate + NAD+ <=> (S)-Methylmalonate semialdehyde + NADH + H+ (R05066, EC 1.1.1.31). Catalysed by 3-hydroxyisobutyrate/3-hydroxypropionate dehydrogenase: 102678716.
* (S)-Methylmalonate semialdehyde <=> Propanoyl-CoA. (S)-Methylmalonate semialdehyde + CoA + NAD+ <=> Propanoyl-CoA + CO2 + NADH + H+ (R00935, EC 1.2.1.27). Catalysed by malonate-semialdehyde dehydrogenase (acetylating) / methylmalonate-semialdehyde dehydrogenase: 102679580.
* (S)-Methylmalonate semialdehyde <=> Methylmalonate. (S)-Methylmalonate semialdehyde + NAD+ + H2O <=> Methylmalonate + NADH + H+ (R03869, EC 1.2.1.3). Catalysed by aldehyde dehydrogenase (NAD+): 102671474, Aldh; aldehyde dehydrogenase family 7 member A1: Aldh7A1.
* (S)-Methylmalonate semialdehyde <=> L-3-Aminoisobutanoate. L-3-Aminoisobutanoate + 2-Oxoglutarate <=> (S)-Methylmalonate semialdehyde + L-Glutamate (R04188, EC 2.6.1.22). Catalysed by 4-aminobutyrate aminotransferase / (S)-3-amino-2-methylpropionate transaminase: Gabat, 102677955.
* 2-Methylpropanoyl-CoA <=> [Dihydrolipoyllysine-residue (2-methylpropanoyl)transferase] S-(2-methylpropanoyl)dihydrolipoyllysine. 2-Methylpropanoyl-CoA + Enzyme N6-(dihydrolipoyl)lysine <=> CoA + [Dihydrolipoyllysine-residue (2-methylpropanoyl)transferase] S-(2-methylpropanoyl)dihydrolipoyllysine (R02662, EC 2.3.1.168). Catalysed by 2-oxoisovalerate dehydrogenase E2 component (dihydrolipoyl transacylase): Dbct.
* (9Z,12Z,15Z)-Octadecatrienoic acid <=> Phosphatidylcholine. Phosphatidylcholine + H2O <=> 1-Acyl-sn-glycero-3-phosphocholine + (9Z,12Z,15Z)-Octadecatrienoic acid (R07859, EC 3.1.1.4). Catalysed by secretory phospholipase A2: 102674068, 102681151; calcium-independent phospholipase A2: iPLA2-VIA (102678822).
* Phosphatidylcholine <=> Phosphatidate. Phosphatidylcholine + H2O <=> Phosphatidate + Choline (R01310, EC 3.1.4.4). Catalysed by phospholipase D1/2: Pld (102674365); phospholipase D3/4: 102671188.
* Phosphatidylcholine <=> Phosphatidylserine. Phosphatidylcholine + L-Serine <=> Phosphatidylserine + Choline (R07377). Catalysed by phosphatidylserine synthase 1: l(3)77CDf (102670571).
* Phenylpyruvate <=> 2-Hydroxyphenylacetate. Phenylpyruvate + Oxygen <=> 2-Hydroxyphenylacetate + CO2 (R01372, EC 1.13.11.27). Catalysed by 4-hydroxyphenylpyruvate dioxygenase: Hpd.
* Phenylacetic acid <=> Phenylacetaldehyde. Phenylacetaldehyde + NAD+ + H2O <=> Phenylacetic acid + NADH + H+ (R02536, EC 1.2.1.5). Catalysed by aldehyde dehydrogenase (NAD(P)+): Aldh-III.
* Phenylacetic acid <=> Phenylacetaldehyde. Phenylacetaldehyde + NADP+ + H2O <=> Phenylacetic acid + NADPH + H+ (R02537, EC 1.2.1.5). Catalysed by aldehyde dehydrogenase (NAD(P)+): Aldh-III.
* L-Phenylalanine <=> L-Tyrosine. Tetrahydrobiopterin + L-Phenylalanine + Oxygen <=> Dihydrobiopterin + L-Tyrosine + H2O (R01795, EC 1.14.16.1). Catalysed by phenylalanine-4-hydroxylase: Hn (102674071).
* L-Tyrosine + 3,4-Dihydroxy-L-phenylalanine <=> Dopaquinone. 3,4-Dihydroxy-L-phenylalanine + L-Tyrosine + Oxygen <=> Dopaquinone + 3,4-Dihydroxy-L-phenylalanine + H2O (R02078, EC 1.14.18.1). Catalysed by tyrosinase: PPO.
* 4-Hydroxyphenylacetaldehyde <=> 4-Hydroxyphenylacetate. 4-Hydroxyphenylacetaldehyde + NAD+ + H2O <=> 4-Hydroxyphenylacetate + NADH + H+ (R02695, EC 1.2.1.5). Catalysed by aldehyde dehydrogenase (NAD(P)+): Aldh-III.
* 4-Hydroxyphenylacetaldehyde <=> 4-Hydroxyphenylacetate. 4-Hydroxyphenylacetaldehyde + NADP+ + H2O <=> 4-Hydroxyphenylacetate + NADPH + H+ (R02697, EC 1.2.1.5). Catalysed by aldehyde dehydrogenase (NAD(P)+): Aldh-III.
* 4-Coumaryl alcohol <=> p-Hydroxyphenyl lignin (R04007, EC 1.11.1.7). Catalysed by peroxidase: 102677539; peroxiredoxin 6: Prx6a (102672292).
* Coniferyl alcohol <=> Guaiacyl lignin (R02596, EC 1.11.1.7). Catalysed by peroxidase: 102677539; peroxiredoxin 6: Prx6a.
* Sinapyl alcohol <=> Syringyl lignin (R03919, EC 1.11.1.7). Catalysed by peroxidase: 102677539; peroxiredoxin 6: Prx6a.
* D-Ribulose 5-phosphate <=> D-Ribulose. ATP + D-Ribulose <=> ADP + D-Ribulose 5-phosphate (R01526, EC 2.7.1.47). Catalysed by D-ribulokinase: 102679988.
* GMP <=> GDP. GDP + H2O <=> GMP + Orthophosphate (R00328, EC 3.6.1.6). Catalysed by ectonucleoside triphosphate diphosphohydrolase 5/6: NTPase (102677081); soluble calcium-activated nucleotidase 1: 102676734.
* GDP <=> GTP. GTP + Pyruvate <=> GDP + Phosphoenolpyruvate (R00430, EC 2.7.1.40). Catalysed by pyruvate kinase: 102671494, 102675314.
* GTP <=> 3',5'-Cyclic GMP. GTP <=> 3',5'-Cyclic GMP + Diphosphate (R00434, EC 4.6.1.1, 4.6.1.2). Catalysed by guanylate cyclase, other: 102679513, 102681636; adenylate cyclase 2: Adcy2 (102677870); adenylate cyclase 3: Ac3 (102677617); adenylate cyclase 8: Adcy8 (102674292); adenylate cyclase 9: Ac13E (102680532); guanylate cyclase soluble subunit alpha: Gycalpha99B (102676592); guanylate cyclase soluble subunit beta: Gycbeta100B (102676858); guanylate cyclase 2F: 102677557; atrial natriuretic peptide receptor 1: 102670964, 102676844.
* 3',5'-Cyclic GMP <=> GMP. 3',5'-Cyclic GMP + H2O <=> GMP (R01234, EC 3.1.4.17, 3.1.4.35). Catalysed by dual 3',5'-cyclic-AMP and -GMP phosphodiesterase 11: 102674392; calcium/calmodulin-dependent 3',5'-cyclic nucleotide phosphodiesterase: 102673578; retinal rod rhodopsin-sensitive cGMP 3',5'-cyclic phosphodiesterase subunit delta: PrBP (102677783); high affinity cGMP-specific 3',5'-cyclic phosphodiesterase 9: Pde9 (102672920); cGMP-specific 3',5'-cyclic phosphodiesterase, invertebrate: Pde6 (102675983); cGMP-dependent 3',5'-cyclic phosphodiesterase: 102679065.
* Xanthosine 5'-phosphate <=> Xanthosine. Xanthosine 5'-phosphate + H2O <=> Xanthosine + Orthophosphate (R02719, EC 3.1.3.5). Catalysed by 5'-nucleotidase: Nt5b; 5'-nucleotidase: 102680662.
* Xanthosine <=> Xanthine. Xanthosine + Orthophosphate <=> Xanthine + alpha-D-Ribose 1-phosphate (R02297, EC 2.4.2.1). Catalysed by purine-nucleoside phosphorylase: 102681941.
* 1,7-Dimethylxanthine <=> 1,7-Dimethyluric acid. 1,7-Dimethylxanthine + Oxygen + H2O <=> 1,7-Dimethyluric acid + Hydrogen peroxide (R07977, EC 1.17.3.2). Catalysed by xanthine dehydrogenase/oxidase: 102674479.
* dGTP <=> dGMP. dGTP + H2O <=> dGMP + Diphosphate (R01855, EC 3.6.1.-). Catalysed by XTP/dITP diphosphohydrolase: 102680497.
* Deoxyguanosine <=> dGMP. ATP + Deoxyguanosine <=> ADP + dGMP (R01967, EC 2.7.1.145). Catalysed by deoxynucleoside kinase: dnk (102672898).
* Deoxyguanosine <=> dGMP. dGMP + H2O <=> Deoxyguanosine + Orthophosphate (R01968, EC 3.1.3.5, 3.1.3.89). Catalysed by 5'-nucleotidase: Nt5b; 5'-deoxynucleotidase: 102673269; 5'-nucleotidase: 102680662.
* Deoxyguanosine <=> Guanine. Deoxyguanosine + Orthophosphate <=> Guanine + 2-Deoxy-D-ribose 1-phosphate (R01969, EC 2.4.2.1). Catalysed by purine-nucleoside phosphorylase: 102681941.
* Dihydrofolate <=> Folate. Dihydrofolate + NAD+ <=> Folate + NADH + H+ (R02235, EC 1.5.1.3). Catalysed by dihydrofolate reductase: Dhfr.
* Folate <=> Tetrahydrofolate. Tetrahydrofolate + 2 NAD+ <=> Folate + 2 NADH + 2 H+ (R00937, EC 1.5.1.3). Catalysed by dihydrofolate reductase: Dhfr.
* Tetrahydrofolate <=> 10-Formyltetrahydrofolate. 10-Formyltetrahydrofolate + NADP+ + H2O <=> Tetrahydrofolate + CO2 + NADPH + H+ (R00941, EC 1.5.1.6). Catalysed by formyltetrahydrofolate dehydrogenase: 102676706.
* Folinic acid <=> 5,10-Methenyltetrahydrofolate. ATP + Folinic acid + H+ <=> ADP + Orthophosphate + 5,10-Methenyltetrahydrofolate (R02301, EC 6.3.3.2). Catalysed by 5-formyltetrahydrofolate cyclo-ligase: Mthfs (102673829).
* Tetrahydrofolate <=> 10-Formyltetrahydrofolate. L-Methionyl-tRNA + 10-Formyltetrahydrofolate <=> Tetrahydrofolate + N-Formylmethionyl-tRNA (R03940, EC 2.1.2.9). Catalysed by methionyl-tRNA formyltransferase: 102680271.
* Tetrahydrofolate <=> 5,10-Methenyltetrahydrofolate. 5'-Phosphoribosylglycinamide + 5,10-Methenyltetrahydrofolate + H2O <=> 5'-Phosphoribosyl-N-formylglycinamide + Tetrahydrofolate (R04326, EC 2.1.2.2). Catalysed by phosphoribosylamine--glycine ligase / phosphoribosylglycinamide formyltransferase / phosphoribosylformylglycinamidine cyclo-ligase: Gart.
* Folate <=> Tetrahydrofolate. Tetrahydrofolate + 2 NADP+ <=> Folate + 2 NADPH + 2 H+ (R00940, EC 1.5.1.3). Catalysed by dihydrofolate reductase: Dhfr.
* Dihydrofolate <=> Folate. Dihydrofolate + NADP+ <=> Folate + NADPH + H+ (R02236, EC 1.5.1.3). Catalysed by dihydrofolate reductase: Dhfr.
* Methanethiol <=> Hydrogen sulfide. Methanethiol + Oxygen + H2O <=> Hydrogen sulfide + Formaldehyde + Hydrogen peroxide (R01851, EC 1.8.3.4). Catalysed by methanethiol oxidase: 102677274.
* AMP <=> Adenosine. ATP + Adenosine <=> ADP + AMP (R00185, EC 2.7.1.20). Catalysed by adenosine kinase: Adk2 (102674232), 102677476.
* Adenosine <=> Adenine. Adenosine + Orthophosphate <=> Adenine + alpha-D-Ribose 1-phosphate (R01561, EC 2.4.2.1). Catalysed by purine-nucleoside phosphorylase: 102681941.
* AMP <=> Adenine. AMP + Diphosphate <=> Adenine + 5-Phospho-alpha-D-ribose 1-diphosphate (R00190, EC 2.4.2.7). Catalysed by adenine phosphoribosyltransferase: Aprt (102678769).
* P1,P4-Bis(5'-adenosyl)tetraphosphate <=> ATP. P1,P4-Bis(5'-adenosyl)tetraphosphate + H2O <=> ATP + AMP (R00184, EC 3.6.1.17). Catalysed by bis(5'-nucleosidyl)-tetraphosphatase: Apf (102679883).
* ATP <=> 3',5'-Cyclic AMP. ATP <=> 3',5'-Cyclic AMP + Diphosphate (R00089, EC 4.6.1.1). Catalysed by adenylate cyclase 2: Adcy2; adenylate cyclase 3: Ac3; adenylate cyclase 8: Adcy8; adenylate cyclase 9: Ac13E.
* 3',5'-Cyclic AMP <=> AMP. 3',5'-Cyclic AMP + H2O <=> AMP (R00191, EC 3.1.4.17, 3.1.4.53). Catalysed by cAMP-specific phosphodiesterase 4: dnc (102675631); dual 3',5'-cyclic-AMP and -GMP phosphodiesterase 11: 102674392; calcium/calmodulin-dependent 3',5'-cyclic nucleotide phosphodiesterase: 102673578; cGMP-dependent 3',5'-cyclic phosphodiesterase: 102679065; high affinity cAMP-specific and IBMX-insensitive 3',5'-cyclic phosphodiesterase 8: Pde8 (102681023).
* dATP <=> dADP. dATP + Pyruvate <=> dADP + Phosphoenolpyruvate (R01138, EC 2.7.1.40). Catalysed by pyruvate kinase: 102671494, 102675314.
* dADP <=> dAMP. ATP + dAMP <=> ADP + dADP (R01547, EC 2.7.4.3). Catalysed by adenylate kinase: Ak6.
* dAMP <=> Deoxyadenosine. dAMP + H2O <=> Deoxyadenosine + Orthophosphate (R02088, EC 3.1.3.5, 3.1.3.89). Catalysed by 5'-nucleotidase: Nt5b; 5'-deoxynucleotidase: 102673269; 5'-nucleotidase: 102680662.
* Deoxyadenosine <=> Deoxyinosine. Deoxyadenosine + H2O <=> Deoxyinosine + Ammonia (R02556, EC 3.5.4.4). Catalysed by adenosine deaminase CECR1: 102673789.
* Deoxyadenosine <=> Adenine. Deoxyadenosine + Orthophosphate <=> Adenine + 2-Deoxy-D-ribose 1-phosphate (R02557, EC 2.4.2.1). Catalysed by purine-nucleoside phosphorylase: 102681941.
* dAMP <=> Deoxyadenosine. ATP + Deoxyadenosine <=> ADP + dAMP (R02089, EC 2.7.1.145). Catalysed by deoxynucleoside kinase: dnk.
